Respiration in Lactobacillus plantarum JDM1
Subsystem of AGORA2 Lactobacillus plantarum JDM1, a genome-scale metabolic model of Lactobacillus plantarum JDM1, version 2.01. It holds 9 reactions and 21 genes.
Reactions are grouped by the subsystem they have in other AGORA2 strains.

reaction | equation | compartment | EC | gene rule | PMID
ATPS4: ATP synthase (four protons for one ATP) | ADP [cytoplasm] + 4 H+ [extracellular] + phosphate [cytoplasm] -> ATP [cytoplasm] + H2O [cytoplasm] + 3 H+ [cytoplasm] | several | 3.6.3.14 | 644042.15.peg.2034 and 644042.15.peg.2032 and 644042.15.peg.2033 and 644042.15.peg.2029 and 644042.15.peg.2030 and 644042.15.peg.2031 and 644042.15.peg.2035 and 644042.15.peg.2028 | -
CYTBD: cytochrome oxidase bd (ubiquinol-8: 2 protons) | 2 H+ [cytoplasm] + 0.5 O2 [cytoplasm] + Ubiquinol-8 [cytoplasm] -> H2O [cytoplasm] + 2 H+ [extracellular] + Ubiquinone-8 [cytoplasm] | several | 1.10.3.14 | 644042.3.928_17.peg or 644042.3.929_19.peg | -
HYD1: hydrogenase (ubiquinone-8: 2 protons) | Hydrogen [cytoplasm] + 2 H+ [cytoplasm] + Ubiquinone-8 [cytoplasm] -> 2 H+ [extracellular] + Ubiquinol-8 [cytoplasm] | several | 1.12.99.6 | 644042.15.peg.945 | -
NADH5: NADH dehydrogenase (ubiquinone-8 ) | H+ + NADH + Ubiquinone-8 -> NAD+ + Ubiquinol-8 | cytoplasm | 1.6.5.3 | 644042.15.peg.639 or 644042.15.peg.645 or 644042.15.peg.638 or 644042.15.peg.277 or 644042.15.peg.71 or 644042.15.peg.2456 | -
NADH9: NADH dehydrogenase (demethylmenaquinone-8 & 0 protons) | 2-Demethylmenaquinone 8 + H+ + NADH -> 2-Demethylmenaquinol 8 + NAD+ | cytoplasm | 1.6.5.3 | 644042.15.peg.639 or 644042.15.peg.645 or 644042.15.peg.638 or 644042.15.peg.277 or 644042.15.peg.71 or 644042.15.peg.2456 | -
NO3R1: Nitrate reductase (Ubiquinol-8) | 2 H+ [cytoplasm] + Nitrate [cytoplasm] + Ubiquinol-8 [cytoplasm] -> H2O [cytoplasm] + 2 H+ [extracellular] + Nitrite [cytoplasm] + Ubiquinone-8 [cytoplasm] | several | 1.7.99.4 | 644042.3.1255_1.peg or 644042.3.1256_2.peg or 644042.3.1257_4.peg or 644042.3.1258_3.peg | -
CYTBD2: cytochrome oxidase bd (menaquinol-8: 2 protons) | 2 H+ [cytoplasm] + Menaquinol 8 [cytoplasm] + 0.5 O2 [cytoplasm] -> H2O [cytoplasm] + 2 H+ [extracellular] + Menaquinone 8 [cytoplasm] | several | 1.10.3.12 | 644042.3.928_17.peg or 644042.3.929_19.peg | -
NADH10: NADH dehydrogenase (menaquinone-8 & 0 protons) | H+ + Menaquinone 8 + NADH -> Menaquinol 8 + NAD+ | cytoplasm | 1.6.5.3 | 644042.15.peg.639 or 644042.15.peg.645 or 644042.15.peg.638 or 644042.15.peg.277 or 644042.15.peg.71 or 644042.15.peg.2456 | -
NO3R2: Nitrate reductase (Menaquinol-8) | 2 H+ [cytoplasm] + Menaquinol 8 [cytoplasm] + Nitrate [cytoplasm] -> H2O [cytoplasm] + 2 H+ [extracellular] + Menaquinone 8 [cytoplasm] + Nitrite [cytoplasm] | several | 1.7.99.4 | 644042.3.1255_1.peg or 644042.3.1256_2.peg or 644042.3.1257_4.peg or 644042.3.1258_3.peg | -

Genes: 644042.15.peg.2034, 644042.15.peg.2032, 644042.15.peg.2033, 644042.15.peg.2029, 644042.15.peg.2030, 644042.15.peg.2031, 644042.15.peg.2035, 644042.15.peg.2028, 644042.3.928_17.peg, 644042.3.929_19.peg, 644042.15.peg.945, 644042.15.peg.639, 644042.15.peg.645, 644042.15.peg.638, 644042.15.peg.277, 644042.15.peg.71, 644042.15.peg.2456, 644042.3.1255_1.peg, 644042.3.1256_2.peg, 644042.3.1257_4.peg, 644042.3.1258_3.peg